One subsystem of eciML1515-isozyme (HanhanXioyoge/ECOMAP), a genome-scale metabolic model of Escherichia coli str. K-12 substr. MG1655: 3 reactions and 2 genes.
The model file names no subsystems; reactions are grouped by the subsystem or pathway that their identifiers have in BiGG, VMH, KEGG or MetaCyc, so a group may be only a fragment of its pathway.

1. Dehydroglycine Hydratase
   Dehydroglycine + H2O + H+ => Glyoxylate + Ammonium  (cytosol)

2. Glyoxalate carboligase, EC 4.1.1.47
   2 Glyoxylate + H+ + 0.951382 prot_pool => 2-Hydroxy-3-oxopropanoate + CO2  (cytosol)
   Genes: gcl [b0507]

3. Glycerate kinase, EC 2.7.1.31
   ATP + (R)-Glycerate + 0.0307413 prot_pool => 3-Phospho-D-glycerate + ADP + H+  (cytosol)
   Genes: glxK [b0514]

Genes: gcl, glxK

Subsystem: Glyoxylate Metabolism